Path2Models BMID000000142429: genome-scale metabolic model of Helicobacter pylori (strain v225d)
Generated automatically from KEGG and MetaCyc with the SuBliMinaL Toolbox for the Path2Models project (PMID 24180668). The file also holds 680 placeholder transport steps without genes, one for each metabolite, which are not listed.

The model has 585 reactions, 1302 metabolites and 326 genes. Metabolites by compartment: intracellular 635, extracellular 634, biomass 33.
The model assigns no subsystems; reactions are grouped by the KEGG pathway of their KEGG reaction, so a group may be only a fragment of its pathway. Arrows are two-way because the pipeline did not curate directions.

Subsystems (reactions, genes):
- Purine metabolism: 57, 35
- Fatty acid biosynthesis: 42, 10
- Pyrimidine metabolism: 38, 34
- Arginine and proline metabolism: 29, 15
- Glycolysis / Gluconeogenesis: 27, 21
- Phenylalanine, tyrosine and tryptophan biosynthesis: 27, 17
- Amino sugar and nucleotide sugar metabolism: 24, 20
- Aminoacyl-tRNA biosynthesis: 23, 26
- Alanine, aspartate and glutamate metabolism: 22, 14
- Cysteine and methionine metabolism: 21, 15
- Lipopolysaccharide biosynthesis: 20, 17
- Folate biosynthesis: 19, 13
- Pentose phosphate pathway: 18, 14
- Citrate cycle (TCA cycle): 18, 15
- Methane metabolism: 17, 16
- Pyruvate metabolism: 17, 22
- Terpenoid backbone biosynthesis: 16, 11
- Pantothenate and CoA biosynthesis: 16, 10
- Biotin metabolism: 16, 10
- Glycine, serine and threonine metabolism: 15, 13
- Carbon fixation pathways in prokaryotes: 15, 24
- Glyoxylate and dicarboxylate metabolism: 15, 12
- Glycerophospholipid metabolism: 14, 11
- Carbon fixation in photosynthetic organisms: 13, 11
- Lysine biosynthesis: 13, 11
- Peptidoglycan biosynthesis: 13, 9
- Reactions with no subsystem: 12, 21
- Nicotinate and nicotinamide metabolism: 12, 7
- Porphyrin and chlorophyll metabolism: 12, 13
- Valine, leucine and isoleucine biosynthesis: 11, 2
- Fructose and mannose metabolism: 10, 7
- Glutathione metabolism: 10, 5
- Nitrogen metabolism: 10, 8
- Thiamine metabolism: 10, 7
- Valine, leucine and isoleucine degradation: 9, 12
- Ubiquinone and other terpenoid-quinone biosynthesis: 9, 5
- One carbon pool by folate: 9, 5
- Riboflavin metabolism: 9, 6
- Propanoate metabolism: 6, 12
- Cyanoamino acid metabolism: 6, 4
- D-Glutamine and D-glutamate metabolism: 6, 6
- Phenylalanine metabolism: 6, 3
- Starch and sucrose metabolism: 5, 4
- Galactose metabolism: 5, 4
- Butanoate metabolism: 5, 10
- Biosynthesis of unsaturated fatty acids: 5, 4
- Taurine and hypotaurine metabolism: 5, 6
- Selenocompound metabolism: 5, 5
- Glycerolipid metabolism: 4, 4
- Tryptophan metabolism: 3, 4
- Glucosinolate biosynthesis: 3, 1
- beta-Alanine metabolism: 3, 3
- Tyrosine metabolism: 3, 1
- Vitamin B6 metabolism: 3, 3
- Pentose and glucuronate interconversions: 2, 2
- Fatty acid degradation: 2, 1
- Synthesis and degradation of ketone bodies: 2, 3
- Benzoate degradation: 2, 2
- Sulfur metabolism: 2, 2
- Tropane, piperidine and pyridine alkaloid biosynthesis: 2, 1
- Styrene degradation: 2, 1
- Novobiocin biosynthesis: 2, 2
- Isoquinoline alkaloid biosynthesis: 2, 1
- D-Alanine metabolism: 2, 2
- Streptomycin biosynthesis: 2, 2
- Inositol phosphate metabolism: 1, 1
- Fatty acid elongation: 1, 1
- Lysine degradation: 1, 1
- Atrazine degradation: 1, 2
- Dioxin degradation: 1, 1
- Benzoxazinoid biosynthesis: 1, 1
- Butirosin and neomycin biosynthesis: 1, 1
- Tetracycline biosynthesis: 1, 4
- Aflatoxin biosynthesis: 1, 4
- Arachidonic acid metabolism: 1, 1
- Zeatin biosynthesis: 1, 1
- Xylene degradation: 1, 1
- Biosynthesis of ansamycins: 1, 1
- Phosphonate and phosphinate metabolism: 1, 1
- Aminobenzoate degradation: 1, 1
- Nitrotoluene degradation: 1, 4

Biomass reaction BIOMASS_REACTION: glycine + L-tyrosine zwitterion + L-aspartate(1-) + L-lysinium(1+) + L-threonine zwitterion + L-isoleucine zwitterion + L-leucine zwitterion + L-valine zwitterion + L-argininium(1+) + L-asparagine zwitterion + glutamate(1-) + L-glutamine zwitterion + L-proline + L-histidine zwitterion + L-alanine zwitterion + L-serine + L-cysteine zwitterion + L-methionine zwitterion + L-phenylalanine + L-tryptophan zwitterion + AMP + GMP(3-) + CMP + UMP(2-) + dAMP + dGMP(2-) + dCMP(2-) + dTMP + glycogen + ATP => ADP + phosphate + biomass